LF_bin_16_pep (JianfengLiu1/Biohydrogen_GEMs_iMeta): Fatty Acid Metabolism
Organism: an organism or community that the file does not name
3 reactions.
The model file names no subsystems; reactions are grouped by the subsystem or pathway that their identifiers have in BiGG, VMH, KEGG or MetaCyc, so a group may be only a fragment of its pathway.

- ATP + 7 CoA + 6 FAD + 6 H2O + 6 NAD+ + Tetradecanoate (n-C14:0) => 7 Acetyl-CoA + AMP + 6 FADH2 + 6 H+ + 6 NADH + Diphosphate in the cytosol. Fatty acid oxidation (tetradecanoate), no gene assigned. MetaNetX MNXR99245.
- 4 H+ + Hexadecanoate (n-C16:0) + Malonyl CoA + 3 NADPH + O2 => CO2 + CoA + 3 H2O + 3 NADP+ + Octadecenoate (n-C18:1) in the cytosol. Fatty acid synthase  n C181, no gene assigned. MetaNetX MNXR99406.
- H2O + Phosphatidyl 1D myo inositol => 1,2-Diacyl-sn-glycerol (dihexadecanoyl, n-C16:0) + H+ + 1D-myo-Inositol 1-phosphate in the cytosol. PLCD, no gene assigned. MetaNetX MNXR102900.